Reactions with no subsystem in an organism or community that the file does not name (part 97 of 453)
Subsystem of ATLASmodel_new (apachecolab/GEM-Generation-Pipeline), a genome-scale metabolic model of an organism or community that the file does not name. It holds 133845 reactions.

21025. R16825
   NADH|DPNH|Reducednicotinamide adenine dinucleotide| + Oxygen + H+ + Chlorophyllide <=> H2O + NAD+|NAD|Nicotinamideadenine dinucleotide|DPN|Diphosphopyridinenucleotide|Nadide| + 7(1)-Hydroxychlorophyllide a

21026. R10425
   Hydrogen peroxide|H2O2|Oxydol| + 7(1)-Hydroxychlorophyllide a <=> 2 H2O + Chlorophyllide b

21027. R22049
   H2O + NAD+|NAD|Nicotinamideadenine dinucleotide|DPN|Diphosphopyridinenucleotide|Nadide| + Chlorophyllide <=> NADH|DPNH|Reducednicotinamide adenine dinucleotide| + H+ + 7(1)-Hydroxychlorophyllide a

21028. R15390
   NADH|DPNH|Reducednicotinamide adenine dinucleotide| + Oxygen + H+ + Geraldone <=> H2O + NAD+|NAD|Nicotinamideadenine dinucleotide|DPN|Diphosphopyridinenucleotide|Nadide| + Chrysoeriol

21029. R15391
   NADH|DPNH|Reducednicotinamide adenine dinucleotide| + Oxygen + H+ + Gossypetin 8-rhamnoside <=> H2O + NAD+|NAD|Nicotinamideadenine dinucleotide|DPN|Diphosphopyridinenucleotide|Nadide| + Gossypin

21030. R15392
   NADH|DPNH|Reducednicotinamide adenine dinucleotide| + Oxygen + H+ + 6-Deoxyjacareubin <=> H2O + NAD+|NAD|Nicotinamideadenine dinucleotide|DPN|Diphosphopyridinenucleotide|Nadide| + Jacareubin

21031. R15393
   NADH|DPNH|Reducednicotinamide adenine dinucleotide| + Oxygen + H+ + Euxanthone <=> H2O + NAD+|NAD|Nicotinamideadenine dinucleotide|DPN|Diphosphopyridinenucleotide|Nadide| + Gentisein

21032. R15394
   NADH|DPNH|Reducednicotinamide adenine dinucleotide| + Oxygen + H+ + Gentisein <=> H2O + NAD+|NAD|Nicotinamideadenine dinucleotide|DPN|Diphosphopyridinenucleotide|Nadide| + Norswertianin

21033. R15395
   NADH|DPNH|Reducednicotinamide adenine dinucleotide| + Oxygen + H+ + Gentisein <=> H2O + NAD+|NAD|Nicotinamideadenine dinucleotide|DPN|Diphosphopyridinenucleotide|Nadide| + Norathyriol

21034. R15396
   NADH|DPNH|Reducednicotinamide adenine dinucleotide| + Oxygen + H+ + Gentisin <=> H2O + NAD+|NAD|Nicotinamideadenine dinucleotide|DPN|Diphosphopyridinenucleotide|Nadide| + Swertianin

21035. R15397
   NADH|DPNH|Reducednicotinamide adenine dinucleotide| + Oxygen + H+ + Gentisin <=> H2O + NAD+|NAD|Nicotinamideadenine dinucleotide|DPN|Diphosphopyridinenucleotide|Nadide| + Athyriol

21036. R15398
   NADH|DPNH|Reducednicotinamide adenine dinucleotide| + Oxygen + H+ + 6-Hydroxykaempferol <=> H2O + NAD+|NAD|Nicotinamideadenine dinucleotide|DPN|Diphosphopyridinenucleotide|Nadide| + Quercetagetin

21037. R15399
   NADH|DPNH|Reducednicotinamide adenine dinucleotide| + Oxygen + H+ + 6-Hydroxyluteolin <=> H2O + NAD+|NAD|Nicotinamideadenine dinucleotide|DPN|Diphosphopyridinenucleotide|Nadide| + Quercetagetin

21038. R15400
   NADH|DPNH|Reducednicotinamide adenine dinucleotide| + Oxygen + H+ + Lancerin <=> H2O + NAD+|NAD|Nicotinamideadenine dinucleotide|DPN|Diphosphopyridinenucleotide|Nadide| + Isomangiferin

21039. R13255
   NADPH + Oxygen + H+ + Lancerin <=> H2O + NADP+|NADP|Nicotinamideadenine dinucleotide phosphate|beta-Nicotinamideadenine dinucleotide phosphate|TPN|Triphosphopyridinenucleotide| + Isomangiferin

21040. R21224
   4a-Hydroxytetrahydrobiopterin + Isomangiferin <=> Oxygen + Tetrahydrobiopterin + Lancerin

21041. R21169
   6-Hydroxypseudooxynicotine + 4a-Hydroxytetrahydrobiopterin <=> Oxygen + Tetrahydrobiopterin + Pseudooxynicotine

21042. R21170
   Gallate + 4a-Hydroxytetrahydrobiopterin <=> Oxygen + 3,4-Dihydroxybenzoate + Tetrahydrobiopterin

21043. R16637
   NADH|DPNH|Reducednicotinamide adenine dinucleotide| + Oxygen + H+ + 3-Hydroxybenzoate <=> H2O + NAD+|NAD|Nicotinamideadenine dinucleotide|DPN|Diphosphopyridinenucleotide|Nadide| + 3,4-Dihydroxybenzoate

21044. R17717
   NADPH + Oxygen + H+ + 4-Aminobenzoate <=> NADP+|NADP|Nicotinamideadenine dinucleotide phosphate|beta-Nicotinamideadenine dinucleotide phosphate|TPN|Triphosphopyridinenucleotide| + Ammonia + 3,4-Dihydroxybenzoate

21045. R17726
   NADPH + Oxygen + H+ + 4-Chlorobenzoate <=> NADP+|NADP|Nicotinamideadenine dinucleotide phosphate|beta-Nicotinamideadenine dinucleotide phosphate|TPN|Triphosphopyridinenucleotide| + 3,4-Dihydroxybenzoate + Cl-

21046. R18212
   2 NADPH + Oxygen + H+ + 3-Amino-4-hydroxybenzoate <=> H2O + 2 NADP+|NADP|Nicotinamideadenine dinucleotide phosphate|beta-Nicotinamideadenine dinucleotide phosphate|TPN|Triphosphopyridinenucleotide| + Ammonia + 3,4-Dihydroxybenzoate

21047. R23509
   S-Adenosyl-L-methionine|S-Adenosylmethionine|AdoMet|SAM| + 3,4-Dihydroxybenzoate <=> S-Adenosyl-L-homocysteine|S-Adenosylhomocysteine| + H+ + Vanillate

21048. R23433
   S-Adenosyl-L-methionine|S-Adenosylmethionine|AdoMet|SAM| + L-Ornithine <=> S-Adenosyl-L-homocysteine|S-Adenosylhomocysteine| + H+ + 2,5-Diaminohexanoate

21049. R23434
   S-Adenosyl-L-methionine|S-Adenosylmethionine|AdoMet|SAM| + L-Tryptophan <=> S-Adenosyl-L-homocysteine|S-Adenosylhomocysteine| + H+ + Abrine

21050. R23435
   S-Adenosyl-L-methionine|S-Adenosylmethionine|AdoMet|SAM| + L-Phenylalanine <=> S-Adenosyl-L-homocysteine|S-Adenosylhomocysteine| + H+ + (2S,3S)-3-Methylphenylalanine

21051. R24179
   S-Adenosyl-L-methionine|S-Adenosylmethionine|AdoMet|SAM| + L-Phenylalanine <=> S-Adenosyl-L-homocysteine|S-Adenosylhomocysteine| + (2S,3S)-3-Methylphenylalanine

21052. R47444
   Pyridoxamine phosphate + (3S)-2-Oxo-3-phenylbutanoate <=> Pyridoxal phosphate + (2S,3S)-3-Methylphenylalanine

21053. R47603
   S-Adenosyl-L-methionine|S-Adenosylmethionine|AdoMet|SAM| + (3S)-2-Oxo-3-phenylbutanoate <=> S-Adenosyl-4-methylthio-2-oxobutanoate + (2S,3S)-3-Methylphenylalanine

21054. R47756
   Pyruvate + (2S,3S)-3-Methylphenylalanine <=> L-Alanine + (3S)-2-Oxo-3-phenylbutanoate

21055. R23485
   S-Adenosyl-L-methionine|S-Adenosylmethionine|AdoMet|SAM| + Phenylpyruvate <=> S-Adenosyl-L-homocysteine|S-Adenosylhomocysteine| + H+ + (3S)-2-Oxo-3-phenylbutanoate

21056. R24188
   S-Adenosyl-L-methionine|S-Adenosylmethionine|AdoMet|SAM| + Phenylpyruvate <=> S-Adenosyl-L-homocysteine|S-Adenosylhomocysteine| + (3S)-2-Oxo-3-phenylbutanoate

21057. R47913
   2-Oxoglutarate + (2S,3S)-3-Methylphenylalanine <=> L-Glutamate + (3S)-2-Oxo-3-phenylbutanoate

21058. R48067
   Oxaloacetate + (2S,3S)-3-Methylphenylalanine <=> L-Aspartate + (3S)-2-Oxo-3-phenylbutanoate

21059. R48222
   Glyoxylate + (2S,3S)-3-Methylphenylalanine <=> Glycine + (3S)-2-Oxo-3-phenylbutanoate

21060. R48372
   Amino acid + (3S)-2-Oxo-3-phenylbutanoate <=> 2-Oxo acid + (2S,3S)-3-Methylphenylalanine

21061. R16617
   NADH|DPNH|Reducednicotinamide adenine dinucleotide| + Oxygen + H+ + 2-Oxoaldehyde <=> H2O + NAD+|NAD|Nicotinamideadenine dinucleotide|DPN|Diphosphopyridinenucleotide|Nadide| + 2-Oxo acid

21062. R19052
   2 NADPH + Oxygen + H+ + 2-Oxo acid <=> H2O + 2 NADP+|NADP|Nicotinamideadenine dinucleotide phosphate|beta-Nicotinamideadenine dinucleotide phosphate|TPN|Triphosphopyridinenucleotide| + Formate + Carboxylate

21063. R11125
   Glyoxylate + Calcium formate <=> Oxygen + Formate + 3-Hydroxypropenoate

21064. R17765
   2 NADPH + Oxygen + H+ + m-Methylbenzoate <=> H2O + 2 NADP+|NADP|Nicotinamideadenine dinucleotide phosphate|beta-Nicotinamideadenine dinucleotide phosphate|TPN|Triphosphopyridinenucleotide| + Formate + 3-Cresol

21065. R17059
   NADPH + Oxygen + H+ + m-Methylbenzoate <=> H2O + NADP+|NADP|Nicotinamideadenine dinucleotide phosphate|beta-Nicotinamideadenine dinucleotide phosphate|TPN|Triphosphopyridinenucleotide| + CO2 + 3-Cresol

21066. R17181
   NADH|DPNH|Reducednicotinamide adenine dinucleotide| + Oxygen + H+ + m-Methylbenzoate <=> H2O + NAD+|NAD|Nicotinamideadenine dinucleotide|DPN|Diphosphopyridinenucleotide|Nadide| + CO2 + 3-Cresol

21067. R17764
   2 NADPH + Oxygen + H+ + 3-Methylbenzaldehyde <=> H2O + 2 NADP+|NADP|Nicotinamideadenine dinucleotide phosphate|beta-Nicotinamideadenine dinucleotide phosphate|TPN|Triphosphopyridinenucleotide| + Formaldehyde + 3-Cresol

21068. R18827
   2 NADPH + Oxygen + H+ + 3-Nitrotoluene <=> H2O + 2 NADP+|NADP|Nicotinamideadenine dinucleotide phosphate|beta-Nicotinamideadenine dinucleotide phosphate|TPN|Triphosphopyridinenucleotide| + Nitrite + 3-Cresol

21069. R19737
   2 NADPH + Oxygen + 2 H+ + 3-Nitrotoluene <=> H2O + 2 NADP+|NADP|Nicotinamideadenine dinucleotide phosphate|beta-Nicotinamideadenine dinucleotide phosphate|TPN|Triphosphopyridinenucleotide| + Nitrite + 3-Cresol

21070. R22009
   NADH|DPNH|Reducednicotinamide adenine dinucleotide| + H+ + 3-Hydroxybenzyl alcohol <=> H2O + NAD+|NAD|Nicotinamideadenine dinucleotide|DPN|Diphosphopyridinenucleotide|Nadide| + 3-Cresol

21071. R35884
   3-Cresol + AMCC <=> Acetylcysteine + Metolcarb

21072. R25152
   S-Adenosyl-L-methionine|S-Adenosylmethionine|AdoMet|SAM| + Metolcarb <=> S-Adenosyl-L-homocysteine|S-Adenosylhomocysteine| + XMC

21073. R23437
   S-Adenosyl-L-methionine|S-Adenosylmethionine|AdoMet|SAM| + L-Tyrosine <=> S-Adenosyl-L-homocysteine|S-Adenosylhomocysteine| + H+ + Metyrosine

21074. R23438
   S-Adenosyl-L-methionine|S-Adenosylmethionine|AdoMet|SAM| + L-Tyrosine <=> S-Adenosyl-L-homocysteine|S-Adenosylhomocysteine| + H+ + L-Tyrosine methyl ester

21075. R23440
   S-Adenosyl-L-methionine|S-Adenosylmethionine|AdoMet|SAM| + Acetaldehyde <=> S-Adenosyl-L-homocysteine|S-Adenosylhomocysteine| + H+ + Propanal

21076. R23441
   S-Adenosyl-L-methionine|S-Adenosylmethionine|AdoMet|SAM| + Acetaldehyde <=> S-Adenosyl-L-homocysteine|S-Adenosylhomocysteine| + H+ + Acetone

21077. R14356
   NADPH + Oxygen + H+ + Acetone <=> H2O + NADP+|NADP|Nicotinamideadenine dinucleotide phosphate|beta-Nicotinamideadenine dinucleotide phosphate|TPN|Triphosphopyridinenucleotide| + Hydroxyacetone

21078. R16313
   NADH|DPNH|Reducednicotinamide adenine dinucleotide| + Oxygen + H+ + Acetone <=> H2O + NAD+|NAD|Nicotinamideadenine dinucleotide|DPN|Diphosphopyridinenucleotide|Nadide| + Hydroxyacetone

21079. R15402
   NADH|DPNH|Reducednicotinamide adenine dinucleotide| + Oxygen + H+ + Mesuaxanthone A <=> H2O + NAD+|NAD|Nicotinamideadenine dinucleotide|DPN|Diphosphopyridinenucleotide|Nadide| + Bellidifolin

21080. R15404
   NADH|DPNH|Reducednicotinamide adenine dinucleotide| + Oxygen + H+ + 1,3,5-Trihydroxyxanthone <=> H2O + NAD+|NAD|Nicotinamideadenine dinucleotide|DPN|Diphosphopyridinenucleotide|Nadide| + Demethylbellidifolin

21081. R15406
   NADH|DPNH|Reducednicotinamide adenine dinucleotide| + Oxygen + H+ + Isoscutellarein <=> H2O + NAD+|NAD|Nicotinamideadenine dinucleotide|DPN|Diphosphopyridinenucleotide|Nadide| + 2-(4-Hydroxyphenyl)-5,6,7,8-tetrahydroxy-4H-1-benzopyran-4-one

21082. R13261
   NADPH + Oxygen + H+ + Isoscutellarein <=> H2O + NADP+|NADP|Nicotinamideadenine dinucleotide phosphate|beta-Nicotinamideadenine dinucleotide phosphate|TPN|Triphosphopyridinenucleotide| + 2-(4-Hydroxyphenyl)-5,6,7,8-tetrahydroxy-4H-1-benzopyran-4-one

21083. R13276
   NADPH + Oxygen + H+ + Scutellarein <=> H2O + NADP+|NADP|Nicotinamideadenine dinucleotide phosphate|beta-Nicotinamideadenine dinucleotide phosphate|TPN|Triphosphopyridinenucleotide| + 2-(4-Hydroxyphenyl)-5,6,7,8-tetrahydroxy-4H-1-benzopyran-4-one

21084. R15421
   NADH|DPNH|Reducednicotinamide adenine dinucleotide| + Oxygen + H+ + Scutellarein <=> H2O + NAD+|NAD|Nicotinamideadenine dinucleotide|DPN|Diphosphopyridinenucleotide|Nadide| + 2-(4-Hydroxyphenyl)-5,6,7,8-tetrahydroxy-4H-1-benzopyran-4-one

21085. R15407
   NADH|DPNH|Reducednicotinamide adenine dinucleotide| + Oxygen + H+ + Isoscutellarein <=> H2O + NAD+|NAD|Nicotinamideadenine dinucleotide|DPN|Diphosphopyridinenucleotide|Nadide| + Hypolaetin

21086. R15408
   NADH|DPNH|Reducednicotinamide adenine dinucleotide| + Oxygen + H+ + Kaempferide <=> H2O + NAD+|NAD|Nicotinamideadenine dinucleotide|DPN|Diphosphopyridinenucleotide|Nadide| + Tamarixetin

21087. R15409
   NADH|DPNH|Reducednicotinamide adenine dinucleotide| + Oxygen + H+ + Neoschaftoside <=> H2O + NAD+|NAD|Nicotinamideadenine dinucleotide|DPN|Diphosphopyridinenucleotide|Nadide| + Carlinoside

21088. R15410
   NADH|DPNH|Reducednicotinamide adenine dinucleotide| + Oxygen + H+ + Nevadensin <=> H2O + NAD+|NAD|Nicotinamideadenine dinucleotide|DPN|Diphosphopyridinenucleotide|Nadide| + Acerosin

21089. R15411
   NADH|DPNH|Reducednicotinamide adenine dinucleotide| + Oxygen + H+ + Norwogonin <=> H2O + NAD+|NAD|Nicotinamideadenine dinucleotide|DPN|Diphosphopyridinenucleotide|Nadide| + Isoscutellarein

21090. R15412
   NADH|DPNH|Reducednicotinamide adenine dinucleotide| + Oxygen + H+ + Pachypodol <=> H2O + NAD+|NAD|Nicotinamideadenine dinucleotide|DPN|Diphosphopyridinenucleotide|Nadide| + Chrysosplenol C

21091. R15413
   NADH|DPNH|Reducednicotinamide adenine dinucleotide| + Oxygen + H+ + Primetin <=> H2O + NAD+|NAD|Nicotinamideadenine dinucleotide|DPN|Diphosphopyridinenucleotide|Nadide| + Norwogonin

21092. R15414
   NADH|DPNH|Reducednicotinamide adenine dinucleotide| + Oxygen + H+ + Deoxymannojirimycin <=> H2O + NAD+|NAD|Nicotinamideadenine dinucleotide|DPN|Diphosphopyridinenucleotide|Nadide| + Nojirimycin

21093. R15415
   NADH|DPNH|Reducednicotinamide adenine dinucleotide| + Oxygen + H+ + Fagomine <=> H2O + NAD+|NAD|Nicotinamideadenine dinucleotide|DPN|Diphosphopyridinenucleotide|Nadide| + Deoxymannojirimycin

21094. R15416
   NADH|DPNH|Reducednicotinamide adenine dinucleotide| + Oxygen + H+ + Lentiginosine <=> H2O + NAD+|NAD|Nicotinamideadenine dinucleotide|DPN|Diphosphopyridinenucleotide|Nadide| + Swainsonine

21095. R15417
   NADH|DPNH|Reducednicotinamide adenine dinucleotide| + Oxygen + H+ + Picolinic acid <=> H2O + NAD+|NAD|Nicotinamideadenine dinucleotide|DPN|Diphosphopyridinenucleotide|Nadide| + 3-Hydroxypicolinic acid

21096. R13272
   NADPH + Oxygen + H+ + Picolinic acid <=> H2O + NADP+|NADP|Nicotinamideadenine dinucleotide phosphate|beta-Nicotinamideadenine dinucleotide phosphate|TPN|Triphosphopyridinenucleotide| + 3-Hydroxypicolinic acid

21097. R17146
   NADPH + Oxygen + H+ + Quinolinate <=> H2O + NADP+|NADP|Nicotinamideadenine dinucleotide phosphate|beta-Nicotinamideadenine dinucleotide phosphate|TPN|Triphosphopyridinenucleotide| + CO2 + 3-Hydroxypicolinic acid

21098. R17284
   NADH|DPNH|Reducednicotinamide adenine dinucleotide| + Oxygen + H+ + Quinolinate <=> H2O + NAD+|NAD|Nicotinamideadenine dinucleotide|DPN|Diphosphopyridinenucleotide|Nadide| + CO2 + 3-Hydroxypicolinic acid

21099. R19390
   2 NADPH + Oxygen + H+ + Quinolinate <=> H2O + 2 NADP+|NADP|Nicotinamideadenine dinucleotide phosphate|beta-Nicotinamideadenine dinucleotide phosphate|TPN|Triphosphopyridinenucleotide| + Formate + 3-Hydroxypicolinic acid

21100. R18322
   2 NADPH + Oxygen + H+ + (S)-ACPA <=> H2O + 2 NADP+|NADP|Nicotinamideadenine dinucleotide phosphate|beta-Nicotinamideadenine dinucleotide phosphate|TPN|Triphosphopyridinenucleotide| + Formate + AMPA

21101. R17167
   H2O + NADP+|NADP|Nicotinamideadenine dinucleotide phosphate|beta-Nicotinamideadenine dinucleotide phosphate|TPN|Triphosphopyridinenucleotide| + CO2 + AMPA <=> NADPH + Oxygen + H+ + (S)-ACPA

21102. R17291
   H2O + NAD+|NAD|Nicotinamideadenine dinucleotide|DPN|Diphosphopyridinenucleotide|Nadide| + CO2 + AMPA <=> NADH|DPNH|Reducednicotinamide adenine dinucleotide| + Oxygen + H+ + (S)-ACPA

21103. R15418
   NADH|DPNH|Reducednicotinamide adenine dinucleotide| + Oxygen + H+ + Stachydrine <=> H2O + NAD+|NAD|Nicotinamideadenine dinucleotide|DPN|Diphosphopyridinenucleotide|Nadide| + 3-Hydroxystachydrine

21104. R15419
   NADH|DPNH|Reducednicotinamide adenine dinucleotide| + Oxygen + H+ + Stachydrine <=> H2O + NAD+|NAD|Nicotinamideadenine dinucleotide|DPN|Diphosphopyridinenucleotide|Nadide| + (-)-Betonicine

21105. R15420
   NADH|DPNH|Reducednicotinamide adenine dinucleotide| + Oxygen + H+ + Robinetin <=> H2O + NAD+|NAD|Nicotinamideadenine dinucleotide|DPN|Diphosphopyridinenucleotide|Nadide| + Myricetin

21106. R15422
   NADH|DPNH|Reducednicotinamide adenine dinucleotide| + Oxygen + H+ + Scutellarein <=> H2O + NAD+|NAD|Nicotinamideadenine dinucleotide|DPN|Diphosphopyridinenucleotide|Nadide| + 6-Hydroxykaempferol

21107. R15423
   NADH|DPNH|Reducednicotinamide adenine dinucleotide| + Oxygen + H+ + Scutellarein <=> H2O + NAD+|NAD|Nicotinamideadenine dinucleotide|DPN|Diphosphopyridinenucleotide|Nadide| + 6-Hydroxyluteolin

21108. R15424
   NADH|DPNH|Reducednicotinamide adenine dinucleotide| + Oxygen + H+ + Sexangularetin <=> H2O + NAD+|NAD|Nicotinamideadenine dinucleotide|DPN|Diphosphopyridinenucleotide|Nadide| + Corniculatusin

21109. R15425
   NADH|DPNH|Reducednicotinamide adenine dinucleotide| + Oxygen + H+ + Tricetin <=> H2O + NAD+|NAD|Nicotinamideadenine dinucleotide|DPN|Diphosphopyridinenucleotide|Nadide| + Myricetin

21110. R15426
   NADH|DPNH|Reducednicotinamide adenine dinucleotide| + Oxygen + H+ + Tricin <=> H2O + NAD+|NAD|Nicotinamideadenine dinucleotide|DPN|Diphosphopyridinenucleotide|Nadide| + Syringetin

21111. R15427
   NADH|DPNH|Reducednicotinamide adenine dinucleotide| + Oxygen + H+ + Vicenin-2 <=> H2O + NAD+|NAD|Nicotinamideadenine dinucleotide|DPN|Diphosphopyridinenucleotide|Nadide| + Lucenin-2

21112. R15428
   NADH|DPNH|Reducednicotinamide adenine dinucleotide| + Oxygen + H+ + Violanthin <=> H2O + NAD+|NAD|Nicotinamideadenine dinucleotide|DPN|Diphosphopyridinenucleotide|Nadide| + Vicenin-2

21113. R15429
   NADH|DPNH|Reducednicotinamide adenine dinucleotide| + Oxygen + H+ + Afrormosin <=> H2O + NAD+|NAD|Nicotinamideadenine dinucleotide|DPN|Diphosphopyridinenucleotide|Nadide| + Irisolidone

21114. R15430
   NADH|DPNH|Reducednicotinamide adenine dinucleotide| + Oxygen + H+ + Daidzein <=> H2O + NAD+|NAD|Nicotinamideadenine dinucleotide|DPN|Diphosphopyridinenucleotide|Nadide| + Genistein

21115. R15432
   NADH|DPNH|Reducednicotinamide adenine dinucleotide| + Oxygen + H+ + Daidzein <=> H2O + NAD+|NAD|Nicotinamideadenine dinucleotide|DPN|Diphosphopyridinenucleotide|Nadide| + 3',4',7-Trihydroxyisoflavone

21116. R15752
   NADH|DPNH|Reducednicotinamide adenine dinucleotide| + Oxygen + H+ + 3',4',7-Trihydroxyisoflavone <=> H2O + NAD+|NAD|Nicotinamideadenine dinucleotide|DPN|Diphosphopyridinenucleotide|Nadide| + Orobol

21117. R15433
   NADH|DPNH|Reducednicotinamide adenine dinucleotide| + Oxygen + H+ + Afzelechin-(4alpha->8)-afzelechin <=> H2O + NAD+|NAD|Nicotinamideadenine dinucleotide|DPN|Diphosphopyridinenucleotide|Nadide| + Gambiriin C

21118. R15434
   NADH|DPNH|Reducednicotinamide adenine dinucleotide| + Oxygen + H+ + Daidzin <=> H2O + NAD+|NAD|Nicotinamideadenine dinucleotide|DPN|Diphosphopyridinenucleotide|Nadide| + Genistein 7-O-beta-D-glucoside

21119. R15435
   NADH|DPNH|Reducednicotinamide adenine dinucleotide| + Oxygen + H+ + Gambiriin C <=> H2O + NAD+|NAD|Nicotinamideadenine dinucleotide|DPN|Diphosphopyridinenucleotide|Nadide| + Epicatechin-(4beta->8)-ent-epicatechin

21120. R15436
   NADH|DPNH|Reducednicotinamide adenine dinucleotide| + Oxygen + H+ + Dihydropinosylvin <=> H2O + NAD+|NAD|Nicotinamideadenine dinucleotide|DPN|Diphosphopyridinenucleotide|Nadide| + Demethylbatatasin IV

21121. R15437
   NADH|DPNH|Reducednicotinamide adenine dinucleotide| + Oxygen + H+ + Dihydropinosylvin <=> H2O + NAD+|NAD|Nicotinamideadenine dinucleotide|DPN|Diphosphopyridinenucleotide|Nadide| + Dihydroresveratrol

21122. R15438
   NADH|DPNH|Reducednicotinamide adenine dinucleotide| + Oxygen + H+ + Amabiline <=> H2O + NAD+|NAD|Nicotinamideadenine dinucleotide|DPN|Diphosphopyridinenucleotide|Nadide| + Indicine

21123. R15439
   NADH|DPNH|Reducednicotinamide adenine dinucleotide| + Oxygen + H+ + Lunularin <=> H2O + NAD+|NAD|Nicotinamideadenine dinucleotide|DPN|Diphosphopyridinenucleotide|Nadide| + Dihydroresveratrol

21124. R15440
   NADH|DPNH|Reducednicotinamide adenine dinucleotide| + Oxygen + H+ + Piceid <=> H2O + NAD+|NAD|Nicotinamideadenine dinucleotide|DPN|Diphosphopyridinenucleotide|Nadide| + Astringin

21125. R15441
   NADH|DPNH|Reducednicotinamide adenine dinucleotide| + Oxygen + H+ + 4-Prenylresveratrol <=> H2O + NAD+|NAD|Nicotinamideadenine dinucleotide|DPN|Diphosphopyridinenucleotide|Nadide| + 4'-Prenyloxyresveratrol

21126. R15442
   NADH|DPNH|Reducednicotinamide adenine dinucleotide| + Oxygen + H+ + Aloe-emodin <=> H2O + NAD+|NAD|Nicotinamideadenine dinucleotide|DPN|Diphosphopyridinenucleotide|Nadide| + Citreorosein

21127. R13297
   NADPH + Oxygen + H+ + Aloe-emodin <=> H2O + NADP+|NADP|Nicotinamideadenine dinucleotide phosphate|beta-Nicotinamideadenine dinucleotide phosphate|TPN|Triphosphopyridinenucleotide| + Citreorosein

21128. R13308
   NADPH + Oxygen + H+ + Emodin <=> H2O + NADP+|NADP|Nicotinamideadenine dinucleotide phosphate|beta-Nicotinamideadenine dinucleotide phosphate|TPN|Triphosphopyridinenucleotide| + Citreorosein

21129. R15453
   NADH|DPNH|Reducednicotinamide adenine dinucleotide| + Oxygen + H+ + Emodin <=> H2O + NAD+|NAD|Nicotinamideadenine dinucleotide|DPN|Diphosphopyridinenucleotide|Nadide| + Citreorosein

21130. R21780
   NADH|DPNH|Reducednicotinamide adenine dinucleotide| + H+ + Citreorosein <=> H2O + NAD+|NAD|Nicotinamideadenine dinucleotide|DPN|Diphosphopyridinenucleotide|Nadide| + Emodin

21131. R15443
   NADH|DPNH|Reducednicotinamide adenine dinucleotide| + Oxygen + H+ + Fulvine <=> H2O + NAD+|NAD|Nicotinamideadenine dinucleotide|DPN|Diphosphopyridinenucleotide|Nadide| + Monocrotaline

21132. R15444
   NADH|DPNH|Reducednicotinamide adenine dinucleotide| + Oxygen + H+ + Chrysophanol <=> H2O + NAD+|NAD|Nicotinamideadenine dinucleotide|DPN|Diphosphopyridinenucleotide|Nadide| + Islandicin

21133. R13299
   NADPH + Oxygen + H+ + Chrysophanol <=> H2O + NADP+|NADP|Nicotinamideadenine dinucleotide phosphate|beta-Nicotinamideadenine dinucleotide phosphate|TPN|Triphosphopyridinenucleotide| + Islandicin

21134. R13307
   NADPH + Oxygen + H+ + 1,4-Dihydroxy-2-methylanthraquinone <=> H2O + NADP+|NADP|Nicotinamideadenine dinucleotide phosphate|beta-Nicotinamideadenine dinucleotide phosphate|TPN|Triphosphopyridinenucleotide| + Islandicin

21135. R15452
   NADH|DPNH|Reducednicotinamide adenine dinucleotide| + Oxygen + H+ + 1,4-Dihydroxy-2-methylanthraquinone <=> H2O + NAD+|NAD|Nicotinamideadenine dinucleotide|DPN|Diphosphopyridinenucleotide|Nadide| + Islandicin

21136. R15445
   NADH|DPNH|Reducednicotinamide adenine dinucleotide| + Oxygen + H+ + Chrysophanol <=> H2O + NAD+|NAD|Nicotinamideadenine dinucleotide|DPN|Diphosphopyridinenucleotide|Nadide| + Norobtusifolin

21137. R15446
   NADH|DPNH|Reducednicotinamide adenine dinucleotide| + Oxygen + H+ + Chrysophanol <=> H2O + NAD+|NAD|Nicotinamideadenine dinucleotide|DPN|Diphosphopyridinenucleotide|Nadide| + Aloe-emodin

21138. R15447
   NADH|DPNH|Reducednicotinamide adenine dinucleotide| + Oxygen + H+ + Chrysophanol <=> H2O + NAD+|NAD|Nicotinamideadenine dinucleotide|DPN|Diphosphopyridinenucleotide|Nadide| + Emodin

21139. R15448
   NADH|DPNH|Reducednicotinamide adenine dinucleotide| + Oxygen + H+ + Chrysophanol 8-O-beta-D-glucoside <=> H2O + NAD+|NAD|Nicotinamideadenine dinucleotide|DPN|Diphosphopyridinenucleotide|Nadide| + Emodin 8-glucoside

21140. R15449
   NADH|DPNH|Reducednicotinamide adenine dinucleotide| + Oxygen + H+ + Heliotrine <=> H2O + NAD+|NAD|Nicotinamideadenine dinucleotide|DPN|Diphosphopyridinenucleotide|Nadide| + Europine

21141. R15450
   NADH|DPNH|Reducednicotinamide adenine dinucleotide| + Oxygen + H+ + Deoxylapachol <=> H2O + NAD+|NAD|Nicotinamideadenine dinucleotide|DPN|Diphosphopyridinenucleotide|Nadide| + Lapachol

21142. R15451
   NADH|DPNH|Reducednicotinamide adenine dinucleotide| + Oxygen + H+ + Digiferrugineol <=> H2O + NAD+|NAD|Nicotinamideadenine dinucleotide|DPN|Diphosphopyridinenucleotide|Nadide| + Lucidin

21143. R15454
   NADH|DPNH|Reducednicotinamide adenine dinucleotide| + Oxygen + H+ + 2-Hydroxymethylanthraquinone <=> H2O + NAD+|NAD|Nicotinamideadenine dinucleotide|DPN|Diphosphopyridinenucleotide|Nadide| + Digiferrugineol

21144. R15455
   NADH|DPNH|Reducednicotinamide adenine dinucleotide| + Oxygen + H+ + Platyphylline <=> H2O + NAD+|NAD|Nicotinamideadenine dinucleotide|DPN|Diphosphopyridinenucleotide|Nadide| + Rosmarinine

21145. R15456
   NADH|DPNH|Reducednicotinamide adenine dinucleotide| + Oxygen + H+ + Lawsone <=> H2O + NAD+|NAD|Nicotinamideadenine dinucleotide|DPN|Diphosphopyridinenucleotide|Nadide| + 3,5-Dihydroxy-1,4-naphthoquinone

21146. R15457
   NADH|DPNH|Reducednicotinamide adenine dinucleotide| + Oxygen + H+ + Plumbagin <=> H2O + NAD+|NAD|Nicotinamideadenine dinucleotide|DPN|Diphosphopyridinenucleotide|Nadide| + Droserone

21147. R15458
   NADH|DPNH|Reducednicotinamide adenine dinucleotide| + Oxygen + H+ + Seneciphylline <=> H2O + NAD+|NAD|Nicotinamideadenine dinucleotide|DPN|Diphosphopyridinenucleotide|Nadide| + Riddelline

21148. R15459
   NADH|DPNH|Reducednicotinamide adenine dinucleotide| + Oxygen + H+ + Supinidine <=> H2O + NAD+|NAD|Nicotinamideadenine dinucleotide|DPN|Diphosphopyridinenucleotide|Nadide| + Retronecine

21149. R15460
   NADH|DPNH|Reducednicotinamide adenine dinucleotide| + Oxygen + H+ + Rubiadin <=> H2O + NAD+|NAD|Nicotinamideadenine dinucleotide|DPN|Diphosphopyridinenucleotide|Nadide| + Lucidin

21150. R15461
   NADH|DPNH|Reducednicotinamide adenine dinucleotide| + Oxygen + H+ + Tectoquinone <=> H2O + NAD+|NAD|Nicotinamideadenine dinucleotide|DPN|Diphosphopyridinenucleotide|Nadide| + 2-Hydroxymethylanthraquinone

21151. R15462
   NADH|DPNH|Reducednicotinamide adenine dinucleotide| + Oxygen + H+ + Symlandine <=> H2O + NAD+|NAD|Nicotinamideadenine dinucleotide|DPN|Diphosphopyridinenucleotide|Nadide| + Echimidine

21152. R15463
   NADH|DPNH|Reducednicotinamide adenine dinucleotide| + Oxygen + H+ + Dalbergin <=> H2O + NAD+|NAD|Nicotinamideadenine dinucleotide|DPN|Diphosphopyridinenucleotide|Nadide| + Melannin

21153. R15464
   NADH|DPNH|Reducednicotinamide adenine dinucleotide| + Oxygen + H+ + Deguelin <=> H2O + NAD+|NAD|Nicotinamideadenine dinucleotide|DPN|Diphosphopyridinenucleotide|Nadide| + Toxicarol

21154. R15465
   NADH|DPNH|Reducednicotinamide adenine dinucleotide| + Oxygen + H+ + Deguelin <=> H2O + NAD+|NAD|Nicotinamideadenine dinucleotide|DPN|Diphosphopyridinenucleotide|Nadide| + Tephrosin

21155. R15466
   NADH|DPNH|Reducednicotinamide adenine dinucleotide| + Oxygen + H+ + 5-Deoxykievitone <=> H2O + NAD+|NAD|Nicotinamideadenine dinucleotide|DPN|Diphosphopyridinenucleotide|Nadide| + Kievitone

21156. R13321
   NADPH + Oxygen + H+ + 5-Deoxykievitone <=> H2O + NADP+|NADP|Nicotinamideadenine dinucleotide phosphate|beta-Nicotinamideadenine dinucleotide phosphate|TPN|Triphosphopyridinenucleotide| + Kievitone

21157. R21173
   Kievitone + 4a-Hydroxytetrahydrobiopterin <=> Oxygen + Tetrahydrobiopterin + 5-Deoxykievitone

21158. R21171
   Alizarin + 4a-Hydroxytetrahydrobiopterin <=> Oxygen + Tetrahydrobiopterin + Hydroxyanthraquinone

21159. R13714
   NADPH + Oxygen + H+ + Anthraquinone <=> H2O + NADP+|NADP|Nicotinamideadenine dinucleotide phosphate|beta-Nicotinamideadenine dinucleotide phosphate|TPN|Triphosphopyridinenucleotide| + Hydroxyanthraquinone

21160. R14684
   H2O + NADP+|NADP|Nicotinamideadenine dinucleotide phosphate|beta-Nicotinamideadenine dinucleotide phosphate|TPN|Triphosphopyridinenucleotide| + Danthron <=> NADPH + Oxygen + H+ + Hydroxyanthraquinone

21161. R14793
   H2O + NADP+|NADP|Nicotinamideadenine dinucleotide phosphate|beta-Nicotinamideadenine dinucleotide phosphate|TPN|Triphosphopyridinenucleotide| + Alizarin <=> NADPH + Oxygen + H+ + Hydroxyanthraquinone

21162. R15909
   NADH|DPNH|Reducednicotinamide adenine dinucleotide| + Oxygen + H+ + Anthraquinone <=> H2O + NAD+|NAD|Nicotinamideadenine dinucleotide|DPN|Diphosphopyridinenucleotide|Nadide| + Hydroxyanthraquinone

21163. R16818
   NADH|DPNH|Reducednicotinamide adenine dinucleotide| + Oxygen + H+ + Hydroxyanthraquinone <=> H2O + NAD+|NAD|Nicotinamideadenine dinucleotide|DPN|Diphosphopyridinenucleotide|Nadide| + Alizarin

21164. R14192
   NADPH + Oxygen + H+ + Alizarin <=> H2O + NADP+|NADP|Nicotinamideadenine dinucleotide phosphate|beta-Nicotinamideadenine dinucleotide phosphate|TPN|Triphosphopyridinenucleotide| + Anthragallol

21165. R6551
   NADPH + H+ + 5-Methylmaleylacetate <=> NADP+|NADP|Nicotinamideadenine dinucleotide phosphate|beta-Nicotinamideadenine dinucleotide phosphate|TPN|Triphosphopyridinenucleotide| + 2-Methyl-3-oxoadipate

21166. R9543
   Oxygen + 2-Methyl-3-oxoadipate <=> Hydrogen peroxide|H2O2|Oxydol| + 5-Methylmaleylacetate

21167. R18764
   2 NADPH + Oxygen + H+ + 5-Methylmaleylacetate <=> H2O + 2 NADP+|NADP|Nicotinamideadenine dinucleotide phosphate|beta-Nicotinamideadenine dinucleotide phosphate|TPN|Triphosphopyridinenucleotide| + Acrylic acid + Methylmalonate

21168. R19618
   2 NADPH + Oxygen + H+ + Methyloxaloacetate <=> H2O + 2 NADP+|NADP|Nicotinamideadenine dinucleotide phosphate|beta-Nicotinamideadenine dinucleotide phosphate|TPN|Triphosphopyridinenucleotide| + Formate + Methylmalonate

21169. R23536
   S-Adenosyl-L-methionine|S-Adenosylmethionine|AdoMet|SAM| + Malonate <=> S-Adenosyl-L-homocysteine|S-Adenosylhomocysteine| + H+ + Methylmalonate

21170. R24194
   S-Adenosyl-L-methionine|S-Adenosylmethionine|AdoMet|SAM| + Malonate <=> S-Adenosyl-L-homocysteine|S-Adenosylhomocysteine| + Methylmalonate

21171. R40786
   Succinyl-CoA + Methylmalonate <=> CoA|CoenzymeA|CoA-SH| + CO2 + 2-Methyl-3-oxoadipate

21172. R27815
   CoA|CoenzymeA|CoA-SH| + 17beta-Hydroxy-5alpha-androstan-3-one cyclohexanecarboxylate <=> Dihydrotestosterone + Cyclohexane-1-carboxyl-CoA

21173. R14489
   NADPH + Oxygen + H+ + 3-Oxosteroid <=> H2O + NADP+|NADP|Nicotinamideadenine dinucleotide phosphate|beta-Nicotinamideadenine dinucleotide phosphate|TPN|Triphosphopyridinenucleotide| + Dihydrotestosterone

21174. R16784
   NADH|DPNH|Reducednicotinamide adenine dinucleotide| + Oxygen + H+ + 3-Oxosteroid <=> H2O + NAD+|NAD|Nicotinamideadenine dinucleotide|DPN|Diphosphopyridinenucleotide|Nadide| + Dihydrotestosterone

21175. R15468
   NADH|DPNH|Reducednicotinamide adenine dinucleotide| + Oxygen + H+ + Forsythiaside <=> H2O + NAD+|NAD|Nicotinamideadenine dinucleotide|DPN|Diphosphopyridinenucleotide|Nadide| + Suspensaside

21176. R15469
   NADH|DPNH|Reducednicotinamide adenine dinucleotide| + Oxygen + H+ + Isoeugenol <=> H2O + NAD+|NAD|Nicotinamideadenine dinucleotide|DPN|Diphosphopyridinenucleotide|Nadide| + Coniferyl alcohol

21177. R15470
   NADH|DPNH|Reducednicotinamide adenine dinucleotide| + Oxygen + H+ + 6-Paradol <=> H2O + NAD+|NAD|Nicotinamideadenine dinucleotide|DPN|Diphosphopyridinenucleotide|Nadide| + [6]-Gingerol

21178. R15471
   NADH|DPNH|Reducednicotinamide adenine dinucleotide| + Oxygen + H+ + Plantamajoside <=> H2O + NAD+|NAD|Nicotinamideadenine dinucleotide|DPN|Diphosphopyridinenucleotide|Nadide| + Hellicoside

21179. R15472
   NADH|DPNH|Reducednicotinamide adenine dinucleotide| + Oxygen + H+ + Verbascoside <=> H2O + NAD+|NAD|Nicotinamideadenine dinucleotide|DPN|Diphosphopyridinenucleotide|Nadide| + Plantamajoside

21180. R15473
   NADH|DPNH|Reducednicotinamide adenine dinucleotide| + Oxygen + H+ + Verbascoside <=> H2O + NAD+|NAD|Nicotinamideadenine dinucleotide|DPN|Diphosphopyridinenucleotide|Nadide| + beta-Hydroxyacteoside

21181. R13328
   NADPH + Oxygen + H+ + Verbascoside <=> H2O + NADP+|NADP|Nicotinamideadenine dinucleotide phosphate|beta-Nicotinamideadenine dinucleotide phosphate|TPN|Triphosphopyridinenucleotide| + beta-Hydroxyacteoside

21182. R13813
   NADPH + Oxygen + H+ + beta-Hydroxyacteoside <=> H2O + NADP+|NADP|Nicotinamideadenine dinucleotide phosphate|beta-Nicotinamideadenine dinucleotide phosphate|TPN|Triphosphopyridinenucleotide| + Hellicoside

21183. R6552
   NADP+|NADP|Nicotinamideadenine dinucleotide phosphate|beta-Nicotinamideadenine dinucleotide phosphate|TPN|Triphosphopyridinenucleotide| + Phthalate 3,4-cis-dihydrodiol <=> NADPH + H+ + 3,4-Dihydroxyphthalate

21184. R12926
   NADPH + Oxygen + H+ + 4-Hydroxyphthalate <=> H2O + NADP+|NADP|Nicotinamideadenine dinucleotide phosphate|beta-Nicotinamideadenine dinucleotide phosphate|TPN|Triphosphopyridinenucleotide| + 3,4-Dihydroxyphthalate

21185. R16470
   NADH|DPNH|Reducednicotinamide adenine dinucleotide| + Oxygen + H+ + 4-Hydroxyphthalate <=> H2O + NAD+|NAD|Nicotinamideadenine dinucleotide|DPN|Diphosphopyridinenucleotide|Nadide| + 3,4-Dihydroxyphthalate

21186. R131551
   3,4-Dihydroxyphthalate <=> CO2 + 2,3-Dihydroxybenzoate

21187. R18353
   2 NADPH + Oxygen + H+ + 3-Formylsalicylic acid <=> H2O + 2 NADP+|NADP|Nicotinamideadenine dinucleotide phosphate|beta-Nicotinamideadenine dinucleotide phosphate|TPN|Triphosphopyridinenucleotide| + Formaldehyde + 2,3-Dihydroxybenzoate

21188. R18354
   2 NADPH + Oxygen + H+ + 2-Hydroxyisophthalic acid <=> H2O + 2 NADP+|NADP|Nicotinamideadenine dinucleotide phosphate|beta-Nicotinamideadenine dinucleotide phosphate|TPN|Triphosphopyridinenucleotide| + Formate + 2,3-Dihydroxybenzoate

21189. R18946
   2 NADPH + Oxygen + H+ + 3-Hydroxyanthranilate <=> H2O + 2 NADP+|NADP|Nicotinamideadenine dinucleotide phosphate|beta-Nicotinamideadenine dinucleotide phosphate|TPN|Triphosphopyridinenucleotide| + Ammonia + 2,3-Dihydroxybenzoate

21190. R19029
   2 NADPH + Oxygen + H+ + 2,3-Dihydroxybenzoate <=> H2O + 2 NADP+|NADP|Nicotinamideadenine dinucleotide phosphate|beta-Nicotinamideadenine dinucleotide phosphate|TPN|Triphosphopyridinenucleotide| + Formate + 1,2,3-Trihydroxybenzene

21191. R18356
   2 NADPH + Oxygen + H+ + 4-Formylsalicylic acid <=> H2O + 2 NADP+|NADP|Nicotinamideadenine dinucleotide phosphate|beta-Nicotinamideadenine dinucleotide phosphate|TPN|Triphosphopyridinenucleotide| + Formate + 3,4-Dihydroxybenzaldehyde

21192. R16553
   NADH|DPNH|Reducednicotinamide adenine dinucleotide| + Oxygen + H+ + 3-Hydroxybenzaldehyde <=> H2O + NAD+|NAD|Nicotinamideadenine dinucleotide|DPN|Diphosphopyridinenucleotide|Nadide| + 3,4-Dihydroxybenzaldehyde

21193. R16650
   NADH|DPNH|Reducednicotinamide adenine dinucleotide| + Oxygen + H+ + 4-Hydroxybenzaldehyde <=> H2O + NAD+|NAD|Nicotinamideadenine dinucleotide|DPN|Diphosphopyridinenucleotide|Nadide| + 3,4-Dihydroxybenzaldehyde

21194. R17189
   NADH|DPNH|Reducednicotinamide adenine dinucleotide| + Oxygen + H+ + 4-Formylsalicylic acid <=> H2O + NAD+|NAD|Nicotinamideadenine dinucleotide|DPN|Diphosphopyridinenucleotide|Nadide| + CO2 + 3,4-Dihydroxybenzaldehyde

21195. R17729
   NADPH + Oxygen + H+ + 4-Chlorobenzaldehyde <=> NADP+|NADP|Nicotinamideadenine dinucleotide phosphate|beta-Nicotinamideadenine dinucleotide phosphate|TPN|Triphosphopyridinenucleotide| + Cl- + 3,4-Dihydroxybenzaldehyde

21196. R21223
   4a-Hydroxytetrahydrobiopterin + 3,4-Dihydroxybenzaldehyde <=> Oxygen + Tetrahydrobiopterin + 3-Hydroxybenzaldehyde

21197. R16552
   NADH|DPNH|Reducednicotinamide adenine dinucleotide| + Oxygen + H+ + 3-Hydroxybenzaldehyde <=> H2O + NAD+|NAD|Nicotinamideadenine dinucleotide|DPN|Diphosphopyridinenucleotide|Nadide| + 3-Hydroxybenzoate

21198. R15474
   NADH|DPNH|Reducednicotinamide adenine dinucleotide| + Oxygen + H+ + Ononin <=> H2O + NAD+|NAD|Nicotinamideadenine dinucleotide|DPN|Diphosphopyridinenucleotide|Nadide| + Biochanin A-beta-D-glucoside

21199. R15475
   NADH|DPNH|Reducednicotinamide adenine dinucleotide| + Oxygen + H+ + Osajin <=> H2O + NAD+|NAD|Nicotinamideadenine dinucleotide|DPN|Diphosphopyridinenucleotide|Nadide| + Pomiferin

21200. R15476
   NADH|DPNH|Reducednicotinamide adenine dinucleotide| + Oxygen + H+ + Prunetin <=> H2O + NAD+|NAD|Nicotinamideadenine dinucleotide|DPN|Diphosphopyridinenucleotide|Nadide| + Cajanin

21201. R15477
   NADH|DPNH|Reducednicotinamide adenine dinucleotide| + Oxygen + H+ + Pseudobaptigenin <=> H2O + NAD+|NAD|Nicotinamideadenine dinucleotide|DPN|Diphosphopyridinenucleotide|Nadide| + 5-Hydroxypseudobaptigenin

21202. R13332
   NADPH + Oxygen + H+ + Pseudobaptigenin <=> H2O + NADP+|NADP|Nicotinamideadenine dinucleotide phosphate|beta-Nicotinamideadenine dinucleotide phosphate|TPN|Triphosphopyridinenucleotide| + 5-Hydroxypseudobaptigenin

21203. R6590
   NADPH + H+ + 11-Dehydrocorticosterone <=> NADP+|NADP|Nicotinamideadenine dinucleotide phosphate|beta-Nicotinamideadenine dinucleotide phosphate|TPN|Triphosphopyridinenucleotide| + 21-Hydroxy-5beta-pregnane-3,11,20-trione

21204. R9778
   Oxygen + 21-Hydroxy-5beta-pregnane-3,11,20-trione <=> Hydrogen peroxide|H2O2|Oxydol| + 11-Dehydrocorticosterone

21205. R9489
   Oxygen + (11Z,14Z,17Z)-Icosatrienoyl-CoA <=> Hydrogen peroxide|H2O2|Oxydol| + (8Z,11Z,14Z,17Z)-Icosatetraenoyl-CoA

21206. R9715
   Oxygen + 8,11,14-Eicosatrienoyl-CoA <=> Hydrogen peroxide|H2O2|Oxydol| + (8Z,11Z,14Z,17Z)-Icosatetraenoyl-CoA

21207. R21460
   NADH|DPNH|Reducednicotinamide adenine dinucleotide| + Oxygen + H+ + (11Z,14Z,17Z)-Icosatrienoyl-CoA <=> 2 H2O + NAD+|NAD|Nicotinamideadenine dinucleotide|DPN|Diphosphopyridinenucleotide|Nadide| + (8Z,11Z,14Z,17Z)-Icosatetraenoyl-CoA

21208. R21562
   NADH|DPNH|Reducednicotinamide adenine dinucleotide| + Oxygen + H+ + 8,11,14-Eicosatrienoyl-CoA <=> 2 H2O + NAD+|NAD|Nicotinamideadenine dinucleotide|DPN|Diphosphopyridinenucleotide|Nadide| + (8Z,11Z,14Z,17Z)-Icosatetraenoyl-CoA

21209. R15478
   NADH|DPNH|Reducednicotinamide adenine dinucleotide| + Oxygen + H+ + Puerarin <=> H2O + NAD+|NAD|Nicotinamideadenine dinucleotide|DPN|Diphosphopyridinenucleotide|Nadide| + Genistein 8-C-glucoside

21210. R15479
   NADH|DPNH|Reducednicotinamide adenine dinucleotide| + Oxygen + H+ + (-)-Sativan <=> H2O + NAD+|NAD|Nicotinamideadenine dinucleotide|DPN|Diphosphopyridinenucleotide|Nadide| + Mucronulatol

21211. R15481
   NADH|DPNH|Reducednicotinamide adenine dinucleotide| + Oxygen + H+ + Wighteone <=> H2O + NAD+|NAD|Nicotinamideadenine dinucleotide|DPN|Diphosphopyridinenucleotide|Nadide| + Luteone

21212. R15482
   NADH|DPNH|Reducednicotinamide adenine dinucleotide| + Oxygen + H+ + Arctigenin <=> H2O + NAD+|NAD|Nicotinamideadenine dinucleotide|DPN|Diphosphopyridinenucleotide|Nadide| + Trachelogenin

21213. R15483
   NADH|DPNH|Reducednicotinamide adenine dinucleotide| + Oxygen + H+ + 4'-Demethyldeoxypodophyllotoxin <=> H2O + NAD+|NAD|Nicotinamideadenine dinucleotide|DPN|Diphosphopyridinenucleotide|Nadide| + 4'-Demethylpodophyllotoxin

21214. R15484
   NADH|DPNH|Reducednicotinamide adenine dinucleotide| + Oxygen + H+ + 4'-Demethyldeoxypodophyllotoxin <=> H2O + NAD+|NAD|Nicotinamideadenine dinucleotide|DPN|Diphosphopyridinenucleotide|Nadide| + alpha-Peltatin